1432052.3 (emmamglass/ProbioticsAndWomensHealth): Phenylalanine, tyrosine and tryptophan biosynthesis
Organism: Eisenbergiella tayi
19 reactions and 32 genes.
The model file names no subsystems; reactions are grouped by the subsystem or pathway that their identifiers have in BiGG, VMH, KEGG or MetaCyc, so a group may be only a fragment of its pathway.
Identifiers like ptp:RCA23_c30470 are KEGG genes, often of other species, which seem to stand in for this genome's matching genes.

1. Shikimate 5-Dehydrogenase, EC 1.1.1.25, 1.1.1.282
   Shikimate + NADP <-> NADPH + H+ + 3-Dehydroshikimate  (cytosol)
   Genes: ptp:RCA23_c30470 or lacy:A4V08_33170 or cap:CLDAP_13020 or bhu:bhn_I1702 or fpla:A4U99_01790

2. 3-Dehydroshikimate hydro-lyase, EC 4.2.1.118
   3-Dehydroshikimate -> Protocatechuate + H2O  (cytosol)
   Genes: anr:Ana3638_20680 or blr:BRLA_c008720

3. ATP:shikimate 3-phosphotransferase, EC 2.7.1.71
   ATP + Shikimate <-> 3-phosphoshikimate + ADP + H+  (cytosol)
   Genes: dfe:Dfer_0220 or bse:Bsel_0274 or rix:RO1_36810

4. 3-Phosphoshikimate 1-Carboxyvinyltransferase, EC 2.5.1.19
   Phosphoenolpyruvate + 3-phosphoshikimate -> Phosphate + 5-O--1-Carboxyvinyl-3-phosphoshikimate  (cytosol)
   Genes: cle:Clole_0533

5. Chorismate Synthase, EC 4.2.3.5
   5-O--1-Carboxyvinyl-3-phosphoshikimate -> Chorismate + Phosphate  (cytosol)
   Genes: rho:RHOM_06190

6. Chorismate Mutase, EC 5.4.99.5
   Chorismate -> Prephenate  (cytosol)
   Genes: bpb:bpr_I1730 or rix:RO1_16450

7. Prephenate Dehydratase, EC 4.2.1.51, 4.2.1.91
   Prephenate + H+ -> H2O + CO2 + Phenylpyruvate  (cytosol)
   Genes: alq:C7Y71_000395 or bpb:bpr_I1730 or bof:FQV39_19300 or mdx:BTO20_16995

8. L-arogenate:2-oxoglutarate aminotransferase, EC 2.6.1.57, 2.6.1.78
   Oxaloacetate + Pretyrosine <-> L-Aspartate + Prephenate  (cytosol)
   Genes: mdv:C5Q96_00430

9. Prephenate Dehydrogenase, EC 1.3.1.12
   NAD + Prephenate -> NADH + CO2 + p-hydroxyphenylpyruvate  (cytosol)
   Genes: marc:AR505_1745

10. ANS, EC 4.1.3.27
   L-Glutamine + Chorismate -> Pyruvate + L-Glutamate + H+ + Anthranilate  (cytosol)
   Genes: dai:Desaci_0848 or mmil:sm9_0173 or bxe:Bxe_A0954

11. ANPRT, EC 2.4.2.18
   Anthranilate + PRPP -> PPi + H+ + N-5-phosphoribosyl-anthranilate  (cytosol)
   Genes: ehl:EHLA_1806 or daa:AKL17_1428

12. Pra Isomerase, EC 5.3.1.24
   N-5-phosphoribosyl-anthranilate <-> 1-(2-carboxyphenylamino)-1-deoxyribulose 5-phosphate  (cytosol)
   Genes: dai:Desaci_0851

13. 1-(2-Carboxyphenylamino)-1-deoxy-D-ribulose-5-phosphate, EC 4.1.1.48
   H+ + 1-(2-carboxyphenylamino)-1-deoxyribulose 5-phosphate -> H2O + CO2 + Indoleglycerol phosphate  (cytosol)
   Genes: emt:CPZ25_001550

14. (1S,2R)-1-C-(Indol-3-Yl)Glycerol 3-Phosphate D-Glyceraldehyde-3-Phosphate-Lyase, EC 4.1.2.8, 4.2.1.20
   Indoleglycerol phosphate <-> indol + Glyceraldehyde3-phosphate  (cytosol)
   Genes: elim:B2M23_15470 or rix:RO1_08030 or meye:TL18_09950

15. L-Serine hydro-lyase (adding indoleglycerol-phosphate), EC 4.2.1.122, 4.2.1.20
   L-Serine + indol -> L-Tryptophan + H2O  (cytosol)
   Genes: elim:B2M23_15470 or rix:RO1_08030 or meye:TL18_09950

16. Chorismate Pyruvate-Lyase (Amino-Accepting; Anthranilate-Forming), EC 4.1.3.27
   NH3 + Chorismate -> H2O + Pyruvate + H+ + Anthranilate  (cytosol)
   Genes: dai:Desaci_0848 or mmil:sm9_0173 or bxe:Bxe_A0954

17. L-Arogenate hydro-lyase (decarboxylating), EC 4.2.1.51, 4.2.1.91
   Pretyrosine + H+ -> H2O + CO2 + L-Phenylalanine  (cytosol)
   Genes: alq:C7Y71_000395 or bpb:bpr_I1730 or bof:FQV39_19300 or mdx:BTO20_16995

18. Dahpsyn-Rxn.N, EC 2.5.1.54, 4.1.2.15
   H2O + Phosphoenolpyruvate + D-Erythrose4-phosphate -> DAHP + Phosphate  (cytosol)
   Genes: cpy:Cphy_2538 or bhu:bhn_I1168

19. 3-Dehydroquinate-Synthase-Rxn.D, EC 4.2.3.4
   DAHP -> 5-Dehydroquinate + Phosphate  (cytosol)
   Genes: bhu:bhn_I1333

Genes: rho:RHOM_06190, elim:B2M23_15470, rix:RO1_08030, meye:TL18_09950, anr:Ana3638_20680, blr:BRLA_c008720, ptp:RCA23_c30470, lacy:A4V08_33170, cap:CLDAP_13020, bhu:bhn_I1702, fpla:A4U99_01790, dfe:Dfer_0220, bse:Bsel_0274, rix:RO1_36810, alq:C7Y71_000395, bpb:bpr_I1730, bof:FQV39_19300, mdx:BTO20_16995, mdv:C5Q96_00430, rix:RO1_16450, dai:Desaci_0851, ehl:EHLA_1806, daa:AKL17_1428, dai:Desaci_0848, mmil:sm9_0173, bxe:Bxe_A0954, cle:Clole_0533, cpy:Cphy_2538, bhu:bhn_I1168, marc:AR505_1745, emt:CPZ25_001550, bhu:bhn_I1333